# Fatty Acid Oxidation (Laurate) (SMP0377270)

Organism: Prevotella loescheii DSM 19665 = JCM 12249 = ATCC 15930
Category: Metabolite Pathway / Metabolic
Propagated by homology from SMP0001036

## Description
Fatty acid oxidation is also known as beta-oxidation. Fatty acids are an important energy source because they are anhydrous and can be reduced. Fatty acids are good sources of energy as they yield more energy than carbohydrates. The fatty acid oxidation pathway degrades fatty acids into acetyl-CoA under anaerobic and aerobic conditions. Enzymes of this pathway can process short and long chain fatty acids. The first step in the pathway is the conversion of acyl-CoA to enoyl-CoA. The pathway continues in a cycle, each turn removing two carbon atoms from the input acyl-CoA to produce acetyl-CoA. Each turn also produces NADH.